One subsystem of 1311.625 (emmamglass/ProbioticsAndWomensHealth), a genome-scale metabolic model of Streptococcus agalactiae: 7 reactions and 4 genes.
The model file names no subsystems; reactions are grouped by the subsystem or pathway that their identifiers have in BiGG, VMH, KEGG or MetaCyc, so a group may be only a fragment of its pathway.
Identifiers like sagt:GBSCOH1_1881 are KEGG genes, often of other species, which seem to stand in for this genome's matching genes.

1. 4-Methylcatechol:oxygen 2,3-oxidoreductase(decyclizing), EC 1.13.11.2
   4-Methylcatechol + O2 -> 2-Hydroxy-5-methyl-cis,cis-muconic semialdehyde + H+  (cytosol)
   Genes: sagt:GBSCOH1_1881 or eth:CK496_10550

2. 3-Methylcatechol:oxygen 2,3-oxidoreductase(decyclizing), EC 1.13.11.2
   3-Methylcatechol + O2 -> 2-Hydroxy-6-oxo-hept-2,4-dienoate + H+  (cytosol)
   Genes: sagt:GBSCOH1_1881 or eth:CK496_10550

3. 2-Hydroxy-5-Methyl-Cis,Cis-Muconate 2-Oxo-5-Methyl-Cis-Muconate Isomerase, EC 5.3.2.-
   2-Hydroxy-5-methyl-cis,cis-muconate <-> 2-Oxo-5-methyl-cis-muconate  (cytosol)
   Genes: sag:SAG1079

4. rxn03603, EC 1.14.12.-
   Toluate + NADPH + O2 + H+ -> 4-Methylcyclohexa-3,5-diene-1,2-cis-diol-1-carboxylic acid + NADP  (cytosol)
   Genes: sfd:USDA257_c54430

5. rxn03728, EC 1.14.12.-
   o-Toluate + NADH + O2 + H+ -> 1,2-Dihydroxy-6-methylcyclohexa-3,5-dienecarboxylate + NAD  (cytosol)
   Genes: sfd:USDA257_c54430

6. benzoate 1,2-dioxygenase, EC 1.14.12.-
   NADH + O2 + H+ + Toluate -> 4-Methylcyclohexa-3,5-diene-1,2-cis-diol-1-carboxylic acid + NAD  (cytosol)
   Genes: sfd:USDA257_c54430

7. benzoate 1,2-dioxygenase, EC 1.14.12.-
   m-toluate + NADH + O2 + H+ -> 1,2-Dihydroxy-3-methylcyclohexa-3,5-dienecarboxylate + NAD  (cytosol)
   Genes: sfd:USDA257_c54430

Genes: sagt:GBSCOH1_1881, eth:CK496_10550, sag:SAG1079, sfd:USDA257_c54430

Subsystem: Xylene degradation